A KEGG organism pathway
Organism: Apaloderma vittatum (bar-tailed trogon) (Eukaryotes > Animals > Birds > other Telluraves)
The steps and any description are KEGG's general ones. This genome's genes are matched to them by orthology.
Only part of this genome's gene assignments is listed here.

Reaction sequence 1
(1) Glycerone phosphate <=> D-Glyceraldehyde 3-phosphate. D-Glyceraldehyde 3-phosphate <=> Glycerone phosphate (R01015, EC 5.3.1.1). Catalysed by triosephosphate isomerase (TIM): TPI1 (104274553).
(2) D-Glyceraldehyde 3-phosphate <=> 3-Phospho-D-glyceroyl phosphate. D-Glyceraldehyde 3-phosphate + Orthophosphate + NAD+ <=> 3-Phospho-D-glyceroyl phosphate + NADH + H+ (R01061, EC 1.2.1.12). Catalysed by glyceraldehyde 3-phosphate dehydrogenase (phosphorylating): GAPDH (104272942).
(3) 3-Phospho-D-glyceroyl phosphate <=> 3-Phospho-D-glycerate. ATP + 3-Phospho-D-glycerate <=> ADP + 3-Phospho-D-glyceroyl phosphate (R01512, EC 2.7.2.3). Catalysed by phosphoglycerate kinase: PGK1 (104278252).
(4) 3-Phospho-D-glycerate <=> 2-Phospho-D-glycerate. 2-Phospho-D-glycerate <=> 3-Phospho-D-glycerate (R01518, EC 5.4.2.11). Catalysed by 2,3-bisphosphoglycerate-dependent phosphoglycerate mutase: PGAM1 (104278376).
(5) 2-Phospho-D-glycerate <=> Phosphoenolpyruvate. 2-Phospho-D-glycerate <=> Phosphoenolpyruvate + H2O (R00658, EC 4.2.1.11). Catalysed by enolase 1/2/3: ENO1 (104268664), 104271867; enolase 4: ENO4 (104279137).
(6) Phosphoenolpyruvate => Pyruvate. ATP + Pyruvate <=> ADP + Phosphoenolpyruvate (R00200, EC 2.7.1.40). Catalysed by pyruvate kinase: PKM (104281379).

Reaction sequence 2
(1) D-Fructose 6-phosphate + D-Glyceraldehyde 3-phosphate <=> D-Erythrose 4-phosphate + D-Xylulose 5-phosphate (R01067, EC 2.2.1.1). Catalysed by transketolase: 104267959.
(2) D-Erythrose 4-phosphate + D-Fructose 6-phosphate <=> Sedoheptulose 7-phosphate + D-Glyceraldehyde 3-phosphate. Sedoheptulose 7-phosphate + D-Glyceraldehyde 3-phosphate <=> D-Erythrose 4-phosphate + D-Fructose 6-phosphate (R08575, EC 2.2.1.2). Catalysed by transaldolase: TALDO1 (104268570).
(3) Sedoheptulose 7-phosphate + D-Glyceraldehyde 3-phosphate <=> D-Ribose 5-phosphate + D-Xylulose 5-phosphate (R01641, EC 2.2.1.1). Catalysed by transketolase: 104267959.
(4) D-Xylulose 5-phosphate <=> D-Ribulose 5-phosphate. D-Ribulose 5-phosphate <=> D-Xylulose 5-phosphate (R01529, EC 5.1.3.1). Catalysed by ribulose-phosphate 3-epimerase: RPE (104269089).
(5) D-Ribulose 5-phosphate <=> D-Ribose 5-phosphate. D-Ribose 5-phosphate <=> D-Ribulose 5-phosphate (R01056, EC 5.3.1.6). Catalysed by ribose 5-phosphate isomerase A: RPIA (104271277).

Reaction sequence 3
(1) L-Serine + L-Homocysteine => L-Cystathionine. L-Serine + L-Homocysteine <=> L-Cystathionine + H2O (R01290, EC 4.2.1.22). Catalysed by cystathionine beta-synthase: 104267784, 104273129.
(2) L-Cystathionine => L-Cysteine. L-Cystathionine + H2O <=> L-Cysteine + Ammonia + 2-Oxobutanoate (R01001, EC 4.4.1.1). Catalysed by cystathionine gamma-lyase: CTH (104270295).

Reaction sequence 4 (genes listed for only part of it)
(1) Ammonia => Carbamoyl phosphate. 2 ATP + Ammonia + CO2 + H2O <=> 2 ADP + Orthophosphate + Carbamoyl phosphate (R00149, EC 6.3.4.16). Catalysed by carbamoyl-phosphate synthase (ammonia): CPS1 (104278583).
(2) Carbamoyl phosphate + L-Ornithine => L-Citrulline. Carbamoyl phosphate + L-Ornithine <=> Orthophosphate + L-Citrulline (R01398, EC 2.1.3.3). Catalysed by ornithine carbamoyltransferase: OTC (104280326).
(3) L-Citrulline + L-Aspartate => N-(L-Arginino)succinate. Reaction R01954.
(4) N-(L-Arginino)succinate => L-Arginine + Fumarate. Reaction R01086.
(5) L-Arginine => L-Ornithine + Urea. L-Arginine + H2O <=> L-Ornithine + Urea (R00551, EC 3.5.3.1). Catalysed by arginase: 104275762.

Reaction sequence 5 (genes listed for only part of it)
(1) Oxaloacetate + Acetyl-CoA => Citrate. Reaction R00351.
(2) Citrate => Isocitrate. Citrate <=> cis-Aconitate + H2O (R01325, EC 4.2.1.3). Catalysed by aconitate hydratase: ACO1 (104277405). Then: Isocitrate <=> cis-Aconitate + H2O (R01900, EC 4.2.1.3). Catalysed by aconitate hydratase: ACO1. Alternatively: Citrate <=> Isocitrate (R01324, EC 4.2.1.3). Catalysed by aconitate hydratase: ACO1.
(3) Isocitrate => 2-Oxoglutarate. Isocitrate + NADP+ <=> Oxalosuccinate + NADPH + H+ (R01899, EC 1.1.1.42). Catalysed by isocitrate dehydrogenase: IDH1 (104276398). Then: Oxalosuccinate <=> 2-Oxoglutarate + CO2 (R00268, EC 1.1.1.42). Catalysed by isocitrate dehydrogenase: IDH1. Alternatively: Isocitrate + NADP+ <=> 2-Oxoglutarate + CO2 + NADPH + H+ (R00267, EC 1.1.1.42). Catalysed by isocitrate dehydrogenase: IDH1. Alternatively: Isocitrate + NAD+ <=> 2-Oxoglutarate + CO2 + NADH + H+ (R00709, EC 1.1.1.41). Catalysed by isocitrate dehydrogenase (NAD+): IDH3A (104267148).

Reaction sequence 6 (genes listed for only part of it)
(1) 3-Phospho-D-glycerate <=> 3-Phosphonooxypyruvate. Reaction R01513.
(2) 3-Phosphonooxypyruvate <=> O-Phospho-L-serine. O-Phospho-L-serine + 2-Oxoglutarate <=> 3-Phosphonooxypyruvate + L-Glutamate (R04173, EC 2.6.1.52). Catalysed by phosphoserine aminotransferase: PSAT1 (104268499).
(3) O-Phospho-L-serine => L-Serine. O-Phospho-L-serine + H2O <=> L-Serine + Orthophosphate (R00582, EC 3.1.3.3). Catalysed by phosphoserine phosphatase: PSPH (104269416).

Further reactions
  3-Methyl-2-oxobutanoic acid <=> L-Valine. L-Valine + 2-Oxoglutarate <=> 3-Methyl-2-oxobutanoic acid + L-Glutamate (R01214, EC 2.6.1.42). Catalysed by branched-chain amino acid aminotransferase: BCAT1 (104270161).
  (S)-3-Methyl-2-oxopentanoic acid <=> L-Isoleucine. L-Isoleucine + 2-Oxoglutarate <=> (S)-3-Methyl-2-oxopentanoic acid + L-Glutamate (R02199, EC 2.6.1.42). Catalysed by branched-chain amino acid aminotransferase: BCAT1.
  L-Homocysteine => L-Methionine. 5-Methyltetrahydrofolate + L-Homocysteine <=> Tetrahydrofolate + L-Methionine (R00946, EC 2.1.1.13). Catalysed by 5-methyltetrahydrofolate--homocysteine methyltransferase: MTR (104271559).
  L-Threonine => 2-Oxobutanoate. L-Threonine <=> 2-Oxobutanoate + Ammonia (R00996, EC 4.3.1.19). Catalysed by threonine dehydratase: 104273853.
  L-Methionine => S-Adenosyl-L-methionine. Orthophosphate + Diphosphate + S-Adenosyl-L-methionine <=> ATP + L-Methionine + H2O (R00177, EC 2.5.1.6). Catalysed by S-adenosylmethionine synthetase: 104268912, 104276973, MAT2B (104279035).
  N-Acetylornithine => L-Ornithine. N-Acetylornithine + H2O <=> Acetate + L-Ornithine (R00669, EC 3.5.1.14). Catalysed by aminoacylase: ACY1 (104275163).
  D-Fructose 6-phosphate <=> D-Fructose 1,6-bisphosphate. ATP + D-Fructose 6-phosphate <=> ADP + D-Fructose 1,6-bisphosphate (R00756, EC 2.7.1.11). Catalysed by 6-phosphofructokinase 1: PFKP (104272998), PFKL (104279576).
  D-Fructose 1,6-bisphosphate <=> D-Glyceraldehyde 3-phosphate. D-Fructose 1,6-bisphosphate <=> Glycerone phosphate + D-Glyceraldehyde 3-phosphate (R01068, EC 4.1.2.13). Catalysed by fructose-bisphosphate aldolase, class I: ALDOB (104281238).
  (S)-1-Pyrroline-5-carboxylate => L-Proline. L-Proline + NADP+ <=> (S)-1-Pyrroline-5-carboxylate + NADPH + H+ (R01251, EC 1.5.1.2). Catalysed by pyrroline-5-carboxylate reductase: 104278420.
  Phenylpyruvate => L-Phenylalanine. L-Phenylalanine + 2-Oxoglutarate <=> Phenylpyruvate + L-Glutamate (R00694, EC 2.6.1.1). Catalysed by aspartate aminotransferase, cytoplasmic: GOT1 (104279593); aspartate aminotransferase, mitochondrial: GOT2 (104276385).
  3-(4-Hydroxyphenyl)pyruvate => L-Tyrosine. L-Tyrosine + 2-Oxoglutarate <=> 3-(4-Hydroxyphenyl)pyruvate + L-Glutamate (R00734, EC 2.6.1.1). Catalysed by aspartate aminotransferase, cytoplasmic: GOT1; aspartate aminotransferase, mitochondrial: GOT2.
  D-Ribose 5-phosphate => 5-Phospho-alpha-D-ribose 1-diphosphate. ATP + D-Ribose 5-phosphate <=> AMP + 5-Phospho-alpha-D-ribose 1-diphosphate (R01049, EC 2.7.6.1). Catalysed by ribose-phosphate pyrophosphokinase: 104268773, 104276622.
  L-Aspartate <=> Oxaloacetate. L-Aspartate + 2-Oxoglutarate <=> Oxaloacetate + L-Glutamate (R00355, EC 2.6.1.1). Catalysed by aspartate aminotransferase, cytoplasmic: GOT1; aspartate aminotransferase, mitochondrial: GOT2.
  L-Aspartate => L-Asparagine. ATP + L-Aspartate + L-Glutamine + H2O <=> AMP + Diphosphate + L-Asparagine + L-Glutamate (R00578, EC 6.3.5.4). Catalysed by asparagine synthase (glutamine-hydrolysing): ASNS (104267447).
  L-Glutamate => L-Glutamine. ATP + L-Glutamate + Ammonia <=> ADP + Orthophosphate + L-Glutamine (R00253, EC 6.3.1.2). Catalysed by glutamine synthetase: 104276664, 104277046.
  Glycine <=> L-Serine. 5,10-Methylenetetrahydrofolate + Glycine + H2O <=> Tetrahydrofolate + L-Serine (R00945, EC 2.1.2.1). Catalysed by glycine hydroxymethyltransferase: SHMT1 (104280197).
  L-Serine => Pyruvate. L-Serine <=> Pyruvate + Ammonia (R00220, EC 4.3.1.19). Catalysed by threonine dehydratase: 104273853.
  2-Oxoglutarate <=> L-Glutamate. L-Alanine + 2-Oxoglutarate <=> Pyruvate + L-Glutamate (R00258, EC 2.6.1.2). Catalysed by alanine transaminase: GPT2 (104268151).
  (S)-1-Pyrroline-5-carboxylate => L-Proline. L-Proline + NAD+ <=> (S)-1-Pyrroline-5-carboxylate + NADH + H+ (R01248, EC 1.5.1.2). Catalysed by pyrroline-5-carboxylate reductase: 104278420.
  L-Phenylalanine => L-Tyrosine. Tetrahydrobiopterin + L-Phenylalanine + Oxygen <=> Dihydrobiopterin + L-Tyrosine + H2O (R01795, EC 1.14.16.1). Catalysed by phenylalanine-4-hydroxylase: PAH (104277175).
  L-Leucine <=> 4-Methyl-2-oxopentanoate. L-Leucine + 2-Oxoglutarate <=> 4-Methyl-2-oxopentanoate + L-Glutamate (R01090, EC 2.6.1.42). Catalysed by branched-chain amino acid aminotransferase: BCAT1.

Name of this pathway: Biosynthesis of amino acids - Apaloderma vittatum (bar-tailed trogon)
KEGG pathway avit01230
Class: Pathway map

This map presents a modular architecture of the biosynthesis pathways of twenty amino acids, which may be viewed as consisting of the core part and its extensions. The core part is the KEGG module for conversion of three-carbon compounds from glyceraldehyde-3P to pyruvate, together with the pathways around serine and glycine. This KEGG module is the most conserved one in the KEGG MODULE database and is found in almost all the completely sequenced genomes. The extensions are the pathways containing the reaction modules RM001, RM033, RM032, and RM002 for biosynthesis of branched-chain amino acids (left) and basic amino acids (bottom), and the pathways for biosynthesis of histidine and aromatic amino acids (top right). It is interesting to note that the so-called essential amino acids that cannot be synthesized in human and other organisms generally appear in these extensions. Furthermore, the bottom extension of basic amino acids appears to be most divergent containing multiple pathways for lysine biosynthesis and multiple gene sets for arginine biosynthesis.

Modules complete in this genome
  Cysteine biosynthesis, homocysteine + serine => cysteine (M00338)
  Glycolysis, core module involving three-carbon compounds (M00002)
  PRPP biosynthesis, ribose-5P => PRPP (M00005)
  Pentose phosphate pathway, non-oxidative phase, fructose-6P => ribose-5P (M00007)
